D-Glutamine and D-glutamate metabolism in Streptococcus sp. 'group B'
Subsystem of 1319.3 (emmamglass/PATHGENN), a genome-scale metabolic model of Streptococcus sp. 'group B'. It holds 3 reactions and 4 genes.
The model file names no subsystems; reactions are grouped by the subsystem or pathway that their identifiers have in BiGG, VMH, KEGG or MetaCyc, so a group may be only a fragment of its pathway.
The model names genes by KEGG entries, such as sag:SAG1600. These are probably homologs, not this organism's own genes.

- L-Glutamate <=> D-Glutamate in the cytosol. Glutamate Racemase (EC 5.1.1.3), encoded by sag:SAG1600.
- UDP-N-acetylmuramoyl-L-alanine + ATP + D-Glutamate => UDP-N-acetylmuramoyl-L-alanyl-D-glutamate + ADP + Phosphate + H+ in the cytosol. UDP-N-acetylmuramoyl-L-alanine:D-glutamate ligase(ADP-forming) (EC 6.3.2.9), encoded by sagt:GBSCOH1_0459.
- ATP + L-Alanine + UDP-MurNAc => UDP-N-acetylmuramoyl-L-alanine + ADP + Phosphate + H+ in the cytosol. UDP-N-acetylmuramate:L-alanine ligase (ADP-forming) (EC 6.3.2.8), encoded by sak:SAK_1630 or metz:METMT2_0819.

Genes: sag:SAG1600, sak:SAK_1630, metz:METMT2_0819, sagt:GBSCOH1_0459